Transport reactions in Homo sapiens (part 10 of 20)
Subsystem of blankName (saracardoso/Metabolic_Models), a genome-scale metabolic model of Homo sapiens. It holds 4034 reactions and 586 genes.

1582. MAR00170
   heptylic acid [extracellular] -> heptylic acid [cytosol]
   Genes: SLC27A6 or FABP3 or SLC27A1 or CD36 or SLC27A3 or FABP2 or FABP1 or FABP7 or FABP5 or SLC27A4 or FABP6 or FABP4 or FABP12 or FABP9 Closed in the default model.

1583. MAR00167
   hexanoic acid [extracellular] <-> hexanoic acid [cytosol]
   Genes: SLC27A6 or FABP3 or SLC27A1 or CD36 or SLC27A3 or FABP2 or FABP1 or FABP7 or FABP5 or SLC27A4 or FABP6 or FABP4 or FABP12 or FABP9

1584. MAR00176
   nonanoic acid [extracellular] <-> nonanoic acid [cytosol]
   Genes: SLC27A6 or FABP3 or SLC27A1 or CD36 or SLC27A3 or FABP2 or FABP1 or FABP7 or FABP5 or SLC27A4 or FABP6 or FABP4 or FABP12 or FABP9

1585. MAR00173
   octanoic acid [extracellular] <-> octanoic acid [cytosol]
   Genes: SLC27A6 or FABP3 or SLC27A1 or CD36 or SLC27A3 or FABP2 or FABP1 or FABP7 or FABP5 or SLC27A4 or FABP6 or FABP4 or FABP12 or FABP9

1586. MAR00183
   undecylic acid [extracellular] -> undecylic acid [cytosol]
   Genes: SLC27A6 or FABP3 or SLC27A1 or CD36 or SLC27A3 or FABP2 or FABP1 or FABP7 or FABP5 or SLC27A4 or FABP6 or FABP4 or FABP12 or FABP9 Closed in the default model.

1587. MAR00164
   valeric acid [extracellular] <-> valeric acid [cytosol]
   Genes: SLC27A6 or FABP3 or SLC27A1 or CD36 or SLC27A3 or FABP2 or FABP1 or FABP7 or FABP5 or SLC27A4 or FABP6 or FABP4 or FABP12 or FABP9

1588. MAR00440
   phytanic acid [extracellular] -> phytanic acid [cytosol]

1589. MAR03478
   phytanic acid [cytosol] -> phytanic acid [peroxisome]

1590. MAR00470
   ATP [cytosol] + bile-PC pool [cytosol] + H2O [cytosol] -> ADP [cytosol] + bile-PC pool [extracellular] + H+ [cytosol] + Pi [cytosol]
   Genes: ABCB4
   Evidence: PMID 12663868, 16622704, 17404808

1591. MAR00770
   glucosylceramide pool [cytosol] <-> glucosylceramide pool [extracellular]
   Genes: GLTP

1592. Endocytosis of Glucosylceramide
   ATP [Golgi apparatus] + glucosylceramide pool [extracellular] + H2O [Golgi apparatus] -> ADP [Golgi apparatus] + glucosylceramide pool [Golgi apparatus] + H+ [Golgi apparatus] + Pi [Golgi apparatus] Closed in the default model.

1593. MAR08146
   glucosylceramide pool [cytosol] <-> glucosylceramide pool [Golgi apparatus]
   Genes: CERT1

1594. Vesicle Transport of Glucosylceramide from Golgi to Extracellular
   glucosylceramide pool [Golgi apparatus] -> glucosylceramide pool [extracellular]

1595. Endocytosis of Glucosylceramide
   ATP [lysosome] + glucosylceramide pool [extracellular] + H2O [lysosome] -> ADP [lysosome] + glucosylceramide pool [lysosome] + H+ [lysosome] + Pi [lysosome] Closed in the default model.

1596. MAR00769
   glucosylceramide pool [cytosol] <-> glucosylceramide pool [lysosome]

1597. MAR00782
   sphingosine-1-phosphate [cytosol] -> sphingosine-1-phosphate [extracellular] Closed in the default model.

1598. MAR03858
   D-lactate [extracellular] + H+ [extracellular] -> D-lactate [cytosol] + H+ [cytosol]
   Genes: SLC16A8 or SLC16A6 or SLC16A7 or SLC16A3 or SLC16A1 or SLC16A4 or SLC16A5

1599. MAR08513
   D-lactate [cytosol] + H+ [cytosol] <-> D-lactate [mitochondria] + H+ [mitochondria]
   Genes: SLC16A1

1600. MAR03959
   O2- [cytosol] <-> O2- [extracellular]

1601. MAR03964
   ATP + H2O -> ADP + H+ + Pi  (cytosol) Closed in the default model.

1602. MAR04062
   pyridoxal [cytosol] <-> pyridoxal [extracellular]
   Evidence: PMID 14977409, 4469603

1603. MAR04063
   pyridoxal-phosphate [cytosol] <-> pyridoxal-phosphate [extracellular]
   Evidence: PMID 14977409

1604. MAR04249
   xanthurenate [cytosol] <-> xanthurenate [extracellular]
   Evidence: PMID 18124509, 6027578

1605. MAR04432
   methylimidazoleacetic acid [cytosol] <-> methylimidazoleacetic acid [extracellular]

1606. MAR04847
   adenine [cytosol] <-> adenine [extracellular]
   Genes: SLC29A2
   Evidence: PMID 12838422, 168203, 3728675, 8438778, 12006583, 14747464, 16595656, 17187757, 17279066, 6778226, 7479738, 7419607, 1260500

1607. MAR04848
   hypoxanthine [cytosol] <-> hypoxanthine [extracellular]
   Genes: SLC29A2
   Evidence: PMID 12838422, 168203, 3728675, 8438778, 12006583, 14747464, 16595656, 17187757, 17279066, 6778226, 7479738, 7419607, 1260500

1608. MAR04873
   NH3 [cytosol] -> NH3 [extracellular]
   Genes: RHAG
   Evidence: PMID 3888072 Closed in the default model.

1609. MAR04882
   uracil [cytosol] <-> uracil [extracellular]
   Genes: SLC29A2
   Evidence: PMID 12838422, 168203, 3728675, 8438778, 12006583, 14747464, 16595656, 17187757, 17279066, 6778226, 7479738, 7419607, 1260500

1610. MAR04885
   H2O [cytosol] -> H2O [extracellular]
   Genes: AQP6 or SLC5A1 or AQP8 or AQP10 or AQP5 or AQP7 or AQP3 or AQP2 or AQP4 or AQP1 or AQP7B
   Evidence: PMID 3888072, 4684694 Closed in the default model.

1611. MAR04896
   O2 [cytosol] <-> O2 [extracellular]

1612. MAR04910
   3 Na+ [extracellular] + Pi [extracellular] -> 3 Na+ [cytosol] + Pi [cytosol]
   Genes: SLC17A2 or SLC17A3 or SLC17A1 or SLC34A1 or SLC17A4 or SLC34A2
   Evidence: PMID 12750889, 12759754, 12806205, 12811560 Closed in the default model.

1613. MAR04911
   3 Na+ [extracellular] + 2 Pi [extracellular] -> 3 Na+ [cytosol] + 2 Pi [cytosol]
   Genes: SLC20A1 or SLC20A2

1614. MAR04912
   2 Na+ [extracellular] + Pi [extracellular] -> 2 Na+ [cytosol] + Pi [cytosol]
   Genes: SLC20A1 or SLC20A2 or SLC34A3 Closed in the default model.

1615. MAR04919
   CO2 [cytosol] <-> CO2 [extracellular]
   Evidence: PMID 3888072, 911815

1616. MAR04938
   3 Na+ [extracellular] + succinate [extracellular] -> 3 Na+ [cytosol] + succinate [cytosol]
   Genes: SLC13A3
   Evidence: PMID 12739168, 12915942 Closed in the default model.

1617. MAR04939
   2 Na+ [extracellular] + succinate [extracellular] -> 2 Na+ [cytosol] + succinate [cytosol]
   Genes: SLC13A2 Closed in the default model.

1618. MAR04947
   UTP [cytosol] <-> UTP [extracellular]
   Evidence: PMID 179827, 9305892

1619. MAR04948
   acetaldehyde [cytosol] <-> acetaldehyde [extracellular]

1620. MAR04949
   urea [cytosol] <-> urea [extracellular]
   Genes: AQP9 or SLC14A2 or SLC14A1
   Evidence: PMID 10505683, 10747366, 11546670, 12571750, 12856182, 8514890, 9124577

1621. MAR04969
   nicotinamide [cytosol] <-> nicotinamide [extracellular]
   Evidence: PMID 17928533

1622. MAR04980
   thymine [cytosol] <-> thymine [extracellular]
   Genes: SLC29A2
   Evidence: PMID 12838422, 168203, 3728675, 8438778, 12006583, 14747464, 16595656, 17187757, 17279066, 6778226, 7479738, 7419607, 1260500

1623. MAR04985
   guanine [cytosol] <-> guanine [extracellular]
   Genes: SLC29A2
   Evidence: PMID 12838422, 168203, 3728675, 8438778, 12006583, 14747464, 16595656, 17187757, 17279066, 6778226, 7479738, 7419607, 1260500

1624. MAR04990
   H2S [cytosol] <-> H2S [extracellular]

1625. MAR04993
   pyridoxine [cytosol] <-> pyridoxine [extracellular]
   Evidence: PMID 14977409

1626. MAR04994
   spermidine [cytosol] <-> spermidine [extracellular]
   Genes: SLC22A1
   Evidence: PMID 1526979

1627. MAR04996
   glucosamine [extracellular] -> glucosamine [cytosol]
   Genes: SLC2A1 or SLC2A2 or SLC2A4
   Evidence: PMID 12750891

1628. MAR05000
   ethanol [cytosol] <-> ethanol [extracellular]

1629. MAR05002
   ribitol [cytosol] <-> ribitol [extracellular]
   Evidence: PMID 15234337

1630. MAR05005
   bilirubin [extracellular] + Na+ [extracellular] -> bilirubin [cytosol] + Na+ [cytosol]
   Genes: CP
   Evidence: PMID 11023036, 1554704, 18021224, 4553030, 8725559 Closed in the default model.

1631. MAR05009
   NO [cytosol] <-> NO [extracellular]

1632. MAR05010
   pyridoxamine [cytosol] <-> pyridoxamine [extracellular]
   Evidence: PMID 14977409

1633. MAR05011
   methylglyoxal [cytosol] <-> methylglyoxal [extracellular]

1634. MAR05020
   D-3-amino-isobutanoate [cytosol] -> D-3-amino-isobutanoate [extracellular]

1635. MAR05023
   NH4+ [cytosol] -> NH4+ [extracellular]
   Genes: RHAG Closed in the default model.

1636. MAR05198
   albumin [cytosol] -> albumin [extracellular]
   Evidence: PMID 15843442, 2396980, 3578517, 9160046 Closed in the default model.

1637. MAR05197
   albumin [extracellular] -> albumin [lysosome]
   Evidence: PMID 15843442, 2396980, 3578517, 9160046 Closed in the default model.

1638. MAR05200
   antichymotrypsin [cytosol] -> antichymotrypsin [extracellular] Closed in the default model.

1639. MAR05199
   antichymotrypsin [extracellular] -> antichymotrypsin [lysosome] Closed in the default model.

1640. MAR05202
   antitrypsin [cytosol] -> antitrypsin [extracellular]
   Evidence: PMID 12023832, 15843442, 2396980, 3578517, 7544533, 9160046 Closed in the default model.

1641. MAR05201
   antitrypsin [extracellular] -> antitrypsin [lysosome]
   Evidence: PMID 12023832, 15843442, 2396980, 3578517, 7544533, 9160046 Closed in the default model.

1642. MAR05206
   apoA1 [cytosol] <-> apoA1 [extracellular]
   Evidence: PMID 15976321, 16680030

1643. MAR05204
   apoA1 [extracellular] -> apoA1 [lysosome]
   Evidence: PMID 12006608 Closed in the default model.

1644. MAR05213
   fibrinogen [cytosol] -> fibrinogen [extracellular]
   Evidence: PMID 10766195, 11460506, 18676163, 2695254 Closed in the default model.

1645. MAR05212
   fibrinogen [extracellular] -> fibrinogen [lysosome]
   Evidence: PMID 10766195, 11460506, 18676163, 2695254 Closed in the default model.

1646. MAR05215
   haptoglobin [cytosol] -> haptoglobin [extracellular] Closed in the default model.

1647. MAR05214
   haptoglobin [extracellular] -> haptoglobin [lysosome] Closed in the default model.

1648. MAR05216
   plasminogen [cytosol] -> plasminogen [extracellular] Closed in the default model.

1649. MAR05217
   plasminogen [extracellular] -> plasminogen [lysosome] Closed in the default model.

1650. MAR05219
   prothrombin [cytosol] -> prothrombin [extracellular] Closed in the default model.

1651. MAR05218
   prothrombin [extracellular] -> prothrombin [lysosome] Closed in the default model.

1652. MAR05221
   MAM00186c [cytosol] <-> MAM00186s [extracellular]

1653. MAR05220
   MAM00186s [extracellular] -> MAM00186l [lysosome] Closed in the default model.

1654. MAR05231
   LPL [cytosol] -> LPL [extracellular] Closed in the default model.

1655. MAR05232
   HDL remnant [extracellular] -> HDL remnant [lysosome] Closed in the default model.

1656. MAR05236
   HDL [endoplasmic reticulum] -> HDL [extracellular] Closed in the default model.

1657. MAR05237
   LDL remnant [extracellular] -> LDL remnant [lysosome]

1658. MAR05240
   LDL [endoplasmic reticulum] -> LDL [extracellular] Closed in the default model.

1659. MAR05246
   chylomicron remnant [extracellular] -> chylomicron remnant [lysosome]
   Genes: LDLR

1660. MAR05295, EC 3.6.3.9
   ATP [cytosol] + H2O [cytosol] + K+ [extracellular] + Na+ [cytosol] -> ADP [cytosol] + H+ [cytosol] + K+ [cytosol] + Na+ [extracellular] + Pi [cytosol]
   Genes: (ATP1B4 and FXYD2 and ATP1A1) or (ATP1A2 and ATP1B2 and FXYD2) or (ATP1A2 and ATP1B3 and FXYD2) or (ATP1B4 and ATP1A3 and FXYD2) or (ATP1A3 and FXYD2 and ATP1B1) or (ATP1A3 and ATP1B2 and FXYD2) or (ATP1B3 and ATP1A3 and FXYD2) or (ATP1B4 and ATP1A4 and FXYD2) or (ATP1A4 and FXYD2 and ATP1B1) or (ATP1B2 and ATP1A4 and FXYD2) or (ATP1B3 and ATP1A4 and FXYD2) or (FXYD2 and ATP1B1 and ATP1A1) or (ATP1B2 and FXYD2 and ATP1A1) or (ATP1B3 and FXYD2 and ATP1A1) or (ATP1A2 and ATP1B4 and FXYD2) or (ATP1A2 and FXYD2 and ATP1B1)
   Evidence: PMID 2835623, 6258180

1661. MAR05296
   methanol [cytosol] <-> methanol [extracellular]

1662. MAR05303
   ATP [cytosol] <-> ATP [extracellular]
   Evidence: PMID 10913128, 11147574, 11557556, 12269403, 14613890, 15210701, 15958381, 17124168, 179827, 18697206, 3031070, 3244197, 9305892

1663. MAR05413
   H+ [extracellular] + Pi [extracellular] -> H+ [cytosol] + Pi [cytosol]
   Genes: SLC20A1 or SLC20A2

1664. MAR05429
   ATP [cytosol] + H2O [cytosol] + 2 K+ [extracellular] + 3 Na+ [cytosol] -> ADP [cytosol] + H+ [cytosol] + 2 K+ [cytosol] + 3 Na+ [extracellular] + Pi [cytosol]
   Genes: (ATP1B4 and FXYD2 and ATP1A1) or (ATP1A2 and ATP1B2 and FXYD2) or (ATP1A2 and ATP1B3 and FXYD2) or (ATP1B4 and ATP1A3 and FXYD2) or (ATP1A3 and FXYD2 and ATP1B1) or (ATP1A3 and ATP1B2 and FXYD2) or (ATP1B3 and ATP1A3 and FXYD2) or (ATP1B4 and ATP1A4 and FXYD2) or (ATP1A4 and FXYD2 and ATP1B1) or (ATP1B2 and ATP1A4 and FXYD2) or (ATP1B3 and ATP1A4 and FXYD2) or (FXYD2 and ATP1B1 and ATP1A1) or (ATP1B2 and FXYD2 and ATP1A1) or (ATP1B3 and FXYD2 and ATP1A1) or (ATP1A2 and ATP1B4 and FXYD2) or (ATP1A2 and FXYD2 and ATP1B1)

1665. MAR05430
   H+ [cytosol] + Na+ [extracellular] -> H+ [extracellular] + Na+ [cytosol]
   Genes: SLC9A3 or SLC9A1 or SLC9A2 or SLC9A5 or SLC9A4 or SLC9A9 Closed in the default model.

1666. MAR05433
   K+ [cytosol] -> K+ [extracellular]
   Genes: (ABCC8 and KCNJ8) or (ABCC9 and KCNJ8) or (ABCC8 and KCNJ11) or (ABCC9 and KCNJ11) Closed in the default model.

1667. MAR05435
   2 Na+ [extracellular] + taurolithocholate [extracellular] -> 2 Na+ [cytosol] + taurolithocholate [cytosol]
   Genes: SLC10A1 or SLC10A2
   Evidence: PMID 11076396, 11819755, 17404808, 6384004 Closed in the default model.

1668. MAR05436
   glycolithocholate [extracellular] + 2 Na+ [extracellular] -> glycolithocholate [cytosol] + 2 Na+ [cytosol]
   Genes: SLC10A1 or SLC10A2
   Evidence: PMID 11076396, 11819755, 17404808, 6384004 Closed in the default model.

1669. MAR05437
   2 Na+ [extracellular] + tauroursodeoxycholate [extracellular] -> 2 Na+ [cytosol] + tauroursodeoxycholate [cytosol]
   Genes: SLC10A1 or SLC10A2
   Evidence: PMID 11076396, 11819755, 17404808, 6384004 Closed in the default model.

1670. MAR05438
   glycoursodeoxycholate [extracellular] + 2 Na+ [extracellular] -> glycoursodeoxycholate [cytosol] + 2 Na+ [cytosol]
   Genes: SLC10A1 or SLC10A2
   Evidence: PMID 11076396, 11819755, 17404808, 6384004 Closed in the default model.

1671. MAR05440
   bilirubin [extracellular] -> bilirubin [cytosol]
   Evidence: PMID 12883891, 12856180, 11023036, 1554704, 18021224, 4553030, 793184, 8725559, 8781017, 12739169 Closed in the default model.

1672. MAR05993
   citrate [extracellular] + H+ [extracellular] -> citrate [cytosol] + H+ [cytosol]

1673. MAR05994
   citrate [extracellular] + Na+ [extracellular] -> citrate [cytosol] + Na+ [cytosol]
   Genes: SLC13A2 or SLC13A5 Closed in the default model.

1674. MAR05995
   citrate [extracellular] + 2 Na+ [extracellular] -> citrate [cytosol] + 2 Na+ [cytosol]
   Genes: SLC13A2 Closed in the default model.

1675. MAR05996
   citrate [extracellular] + 3 Na+ [extracellular] -> citrate [cytosol] + 3 Na+ [cytosol]
   Genes: SLC7A6 or SLC13A3
   Evidence: PMID 12739168, 12915942 Closed in the default model.

1676. MAR05997
   citrate [extracellular] + 4 Na+ [extracellular] -> citrate [cytosol] + 4 Na+ [cytosol]
   Genes: SLC13A5
   Evidence: PMID 12915942 Closed in the default model.

1677. MAR06057
   Na+ [extracellular] + Pi [extracellular] -> Na+ [cytosol] + Pi [cytosol]
   Genes: SLC17A1
   Evidence: PMID 12811560 Closed in the default model.

1678. MAR06247
   prostaglandin F2alpha [extracellular] -> prostaglandin F2alpha [cytosol]
   Genes: SLC22A2 or SLC22A3 or SLCO2A1 or SLC22A1
   Evidence: PMID 12883891, 12856180, 11023036, 1554704, 18021224, 4553030, 793184, 8725559, 8781017, 12739169 Closed in the default model.

1679. MAR06266
   prostaglandin D2 [extracellular] -> prostaglandin D2 [cytosol]
   Genes: SLCO2A1
   Evidence: PMID 12883891, 12856180, 11023036, 1554704, 18021224, 4553030, 793184, 8725559, 8781017, 12739169

1680. MAR06406
   ATP [cytosol] + H2O [cytosol] + lipoic acid [extracellular] + 2 Na+ [extracellular] -> ADP [cytosol] + H+ [cytosol] + lipoic acid [cytosol] + 2 Na+ [cytosol] + Pi [cytosol]
   Genes: SLC5A6
   Evidence: PMID 16415531

1681. MAR06424
   alpha-tocotrienol [cytosol] <-> alpha-tocotrienol [extracellular]

1682. MAR06439
   gamma-tocotrienol [extracellular] -> gamma-tocotrienol [cytosol] Closed in the default model.

1683. MAR06440
   gamma-tocotrienol [cytosol] -> gamma-tocotrienol [endoplasmic reticulum] Closed in the default model.

1684. MAR06462
   gamma-tocopherol [cytosol] <-> gamma-tocopherol [extracellular]

1685. MAR06474
   alpha-tocopherol [cytosol] <-> alpha-tocopherol [extracellular]
   Genes: NPC1L1 and SCARB1

1686. MAR06512
   FAD [cytosol] <-> FAD [extracellular]
   Genes: MTREX or PHPT1 or MTMR1 or PLPP1 or TRNT1 or MTMR2 or SGPP1 or MTMR6 or PLPP2 or PLPP3 or SGPP2
   Evidence: PMID 14977409, 17466261

1687. MAR06516
   hydrogen-cyanide [cytosol] <-> hydrogen-cyanide [extracellular]

1688. MAR06628
   retinol [extracellular] -> retinol [cytosol]
   Genes: (RBP1 and STRA6 and RBP4) or (RBP2 and STRA6 and RBP4)

1689. MAR06629
   retinol [cytosol] <-> retinol [endoplasmic reticulum]

1690. MAR07109
   benzo[a]pyrene [extracellular] -> benzo[a]pyrene [cytosol]

1691. MAR07111
   naphthalene [extracellular] -> naphthalene [cytosol]

1692. MAR07113
   aflatoxin B1 [extracellular] -> aflatoxin B1 [cytosol]

1693. MAR07115
   trichloroethene [extracellular] -> trichloroethene [cytosol]

1694. MAR07117
   bromobenzene [extracellular] -> bromobenzene [cytosol]

1695. MAR07119
   7,12-dimethylbenz[a]anthracene [extracellular] -> 7,12-dimethylbenz[a]anthracene [cytosol]

1696. MAR07121
   4-(n-nitrosomethylamino)-1-(3-pyridyl)-1-butanone [extracellular] -> 4-(n-nitrosomethylamino)-1-(3-pyridyl)-1-butanone [cytosol]

1697. MAR07123
   1-nitronaphthalene [extracellular] -> 1-nitronaphthalene [cytosol]

1698. MAR07125
   1,1-dichloroethylene [extracellular] -> 1,1-dichloroethylene [cytosol]

1699. MAR07127
   1,2-dibromoethane [extracellular] -> 1,2-dibromoethane [cytosol]

1700. MAR07223
   heparan sulfate proteoglycan [Golgi apparatus] -> heparan sulfate proteoglycan [extracellular]

1701. MAR07224
   heparan sulfate proteoglycan [extracellular] -> heparan sulfate proteoglycan [lysosome]

1702. MAR07253
   xylitol [cytosol] <-> xylitol [extracellular]

1703. MAR07372
   keratan sulfate I [Golgi apparatus] -> keratan sulfate I [extracellular] Closed in the default model.

1704. MAR07374
   keratan sulfate I [extracellular] -> keratan sulfate I [lysosome]

1705. MAR07453
   keratan sulfate II (core 2-linked) [Golgi apparatus] -> keratan sulfate II (core 2-linked) [extracellular] Closed in the default model.

1706. MAR07454
   keratan sulfate II (core 2-linked) [extracellular] -> keratan sulfate II (core 2-linked) [lysosome]

1707. MAR07482
   keratan sulfate II (core 4-linked) [Golgi apparatus] -> keratan sulfate II (core 4-linked) [extracellular] Closed in the default model.

1708. MAR07483
   keratan sulfate II (core 4-linked) [extracellular] -> keratan sulfate II (core 4-linked) [lysosome]

1709. MAR07499
   chondroitin sulfate A (GalNAc4S-GlcA) proteoglycan [Golgi apparatus] -> chondroitin sulfate A (GalNAc4S-GlcA) proteoglycan [extracellular]
   Genes: SLC29A2

1710. MAR07500
   chondroitin sulfate A (GalNAc4S-GlcA) proteoglycan [extracellular] -> chondroitin sulfate A (GalNAc4S-GlcA) proteoglycan [lysosome]

1711. MAR07511
   chondroitin sulfate B - dermatan sulfate (IdoA2S-GalNAc4S) proteoglycan [Golgi apparatus] -> chondroitin sulfate B - dermatan sulfate (IdoA2S-GalNAc4S) proteoglycan [extracellular]

1712. MAR07512
   chondroitin sulfate B - dermatan sulfate (IdoA2S-GalNAc4S) proteoglycan [extracellular] -> chondroitin sulfate B - dermatan sulfate (IdoA2S-GalNAc4S) proteoglycan [lysosome]

1713. MAR07523
   chondroitin sulfate C (GalNAc6S-GlcA) proteoglycan [Golgi apparatus] -> chondroitin sulfate C (GalNAc6S-GlcA) proteoglycan [extracellular] Closed in the default model.

1714. MAR07524
   chondroitin sulfate C (GalNAc6S-GlcA) proteoglycan [extracellular] -> chondroitin sulfate C (GalNAc6S-GlcA) proteoglycan [lysosome]

1715. MAR07539
   chondroitin sulfate D (GlcNAc6S-GlcA2S) proteoglycan [Golgi apparatus] -> chondroitin sulfate D (GlcNAc6S-GlcA2S) proteoglycan [extracellular]

1716. MAR07540
   chondroitin sulfate D (GlcNAc6S-GlcA2S) proteoglycan [extracellular] -> chondroitin sulfate D (GlcNAc6S-GlcA2S) proteoglycan [lysosome]

1717. MAR07555
   chondroitin sulfate E (GalNAc4,6diS-GlcA) proteoglycan [Golgi apparatus] -> chondroitin sulfate E (GalNAc4,6diS-GlcA) proteoglycan [extracellular]

1718. MAR07556
   chondroitin sulfate E (GalNAc4,6diS-GlcA) proteoglycan [extracellular] -> chondroitin sulfate E (GalNAc4,6diS-GlcA) proteoglycan [lysosome]

1719. MAR07579
   PA6 [Golgi apparatus] -> PA6 [extracellular]

1720. MAR07581
   PA6 [extracellular] -> PA6 [lysosome]

1721. MAR07583
   n2m2nmasn [Golgi apparatus] <-> n2m2nmasn [extracellular]

1722. MAR07584
   n2m2nmasn [extracellular] -> n2m2nmasn [lysosome]

1723. MAR07608
   2-acetyl-1-alkyl-sn-glycero-3-phosphocholine [cytosol] -> 2-acetyl-1-alkyl-sn-glycero-3-phosphocholine [extracellular] Closed in the default model.

1724. MAR07609
   1-organyl-2-lyso-sn-glycero-3-phosphocholine [cytosol] <-> 1-organyl-2-lyso-sn-glycero-3-phosphocholine [extracellular]

1725. MAR07634
   3 5-hydroxy-L-tryptophan [cytosol] + 2 ATP [cytosol] + 2 H2O [cytosol] -> 3 5-hydroxy-L-tryptophan [extracellular] + 2 ADP [cytosol] + 2 H+ [cytosol] + 2 Pi [cytosol]
   Genes: SLC18A1 or SLC18A2

1726. MAR07635
   3 adrenaline [cytosol] + 2 ATP [cytosol] + 2 H2O [cytosol] -> 2 ADP [cytosol] + 3 adrenaline [extracellular] + 2 H+ [cytosol] + 2 Pi [cytosol]
   Genes: SLC18A1 or SLC18A2 Closed in the default model.

1727. MAR09192
   adrenaline [cytosol] <-> adrenaline [extracellular]
   Genes: SLC22A2 or SLC29A4 or SLC22A1

1728. MAR07679
   1-methylnicotinamide [cytosol] + ATP [cytosol] + H2O [cytosol] -> 1-methylnicotinamide [extracellular] + ADP [cytosol] + H+ [cytosol] + Pi [cytosol] Closed in the default model.

1729. MAR09618
   1-methylnicotinamide [cytosol] <-> 1-methylnicotinamide [extracellular]
   Genes: SLC22A2 or SLC22A1

1730. MAR07680
   cys-gly [extracellular] + 2 H+ [extracellular] -> cys-gly [cytosol] + 2 H+ [cytosol]
   Genes: SLC15A1 or SLC15A2

1731. MAR07690
   PNP [cytosol] <-> PNP [extracellular]

1732. MAR07691
   ATP [cytosol] + cAMP [cytosol] + H2O [cytosol] -> ADP [cytosol] + cAMP [extracellular] + H+ [cytosol] + Pi [cytosol]
   Genes: ABCC5 or ABCC11 or ABCC4

1733. MAR07692
   ATP [cytosol] + cGMP [cytosol] + H2O [cytosol] -> ADP [cytosol] + cGMP [extracellular] + H+ [cytosol] + Pi [cytosol]
   Genes: ABCC5 or ABCC11 or ABCC4

1734. MAR07735
   heme [cytosol] <-> heme [extracellular]
   Genes: SLC46A1
   Evidence: PMID 17129779

1735. MAR07774
   NAD+ [cytosol] -> NAD+ [extracellular]

1736. MAR07781
   ADP [cytosol] -> ADP [extracellular]

1737. MAR07787
   CTP [cytosol] -> CTP [extracellular] Closed in the default model.

1738. MAR07798
   CO [cytosol] <-> CO [extracellular]

1739. MAR07896
   ethanolamine [cytosol] <-> ethanolamine [extracellular]

1740. MAR07898
   ITP [cytosol] <-> ITP [extracellular]

1741. MAR07900
   dITP [cytosol] <-> dITP [extracellular]

1742. MAR07903
   malonate [cytosol] -> malonate [extracellular] Closed in the default model.

1743. MAR07904
   Na+ [extracellular] + selenate [extracellular] -> Na+ [cytosol] + selenate [cytosol]
   Genes: SLC13A1 Closed in the default model.

1744. MAR07905
   ADP-ribose [cytosol] <-> ADP-ribose [extracellular]
   Genes: CD38

1745. MAR07906
   dihydroneopterin [cytosol] -> dihydroneopterin [extracellular] Closed in the default model.

1746. MAR07961
   6beta-hydroxytestosterone [cytosol] -> 6beta-hydroxytestosterone [extracellular] Closed in the default model.

1747. MAR07964
   ATP [cytosol] + estrone-glucuronide [cytosol] + H2O [cytosol] -> ADP [cytosol] + estrone-glucuronide [extracellular] + H+ [cytosol] + Pi [cytosol]
   Genes: ABCC3

1748. MAR07967
   androsterone-glucuronide [cytosol] + ATP [cytosol] + H2O [cytosol] -> ADP [cytosol] + androsterone-glucuronide [extracellular] + H+ [cytosol] + Pi [cytosol]
   Genes: ABCC1

1749. MAR07975
   5alpha-dihydrotestosterone-sulfate [cytosol] -> 5alpha-dihydrotestosterone-sulfate [extracellular] Closed in the default model.

1750. MAR07979
   testosterone sulfate [cytosol] -> testosterone sulfate [extracellular] Closed in the default model.

1751. MAR07982
   ATP [cytosol] + etiocholan-3alpha-ol-17-one 3-glucuronide [cytosol] + H2O [cytosol] -> ADP [cytosol] + etiocholan-3alpha-ol-17-one 3-glucuronide [extracellular] + H+ [cytosol] + Pi [cytosol]
   Genes: ABCC1

1752. MAR07986
   16-glucuronide-estriol [cytosol] + ATP [cytosol] + H2O [cytosol] -> 16-glucuronide-estriol [extracellular] + ADP [cytosol] + H+ [cytosol] + Pi [cytosol]
   Genes: ABCC1

1753. MAR07990
   5alpha-dihydrotestosterone-glucuronide [cytosol] + ATP [cytosol] + H2O [cytosol] -> 5alpha-dihydrotestosterone-glucuronide [extracellular] + ADP [cytosol] + H+ [cytosol] + Pi [cytosol]
   Genes: ABCC1

1754. MAR07994
   vitamin D2 [cytosol] <-> vitamin D2 [extracellular]

1755. MAR07997
   25-hydroxyvitamin D2 [cytosol] <-> 25-hydroxyvitamin D2 [extracellular]

1756. MAR08010
   calcidiol [cytosol] <-> calcidiol [extracellular]

1757. MAR08023
   [protein]-L-lysine [cytosol] -> [protein]-L-lysine [extracellular] Closed in the default model.

1758. Peptide (Lysine) Nuclear Transport via Diffusion, EC 3.1.4.17
   [protein]-L-lysine [extracellular] -> [protein]-L-lysine [nucleus] Closed in the default model.

1759. MAR08024
   [protein]-L-lysine [cytosol] <-> [protein]-L-lysine [nucleus]

1760. MAR08031
   debrisoquin [cytosol] <-> debrisoquin [extracellular]
   Genes: SLC22A2

1761. MAR08033
   4-hydroxy-debrisoquine [cytosol] <-> 4-hydroxy-debrisoquine [extracellular]

1762. MAR08035
   4-nitrocatechol [cytosol] <-> 4-nitrocatechol [extracellular]

1763. MAR08039
   coumarin [cytosol] -> coumarin [extracellular] Closed in the default model.

1764. MAR08041
   umbelliferone [cytosol] -> umbelliferone [extracellular] Closed in the default model.

1765. MAR08042
   antipyrine [cytosol] <-> antipyrine [extracellular]

1766. MAR08044
   edaravone [cytosol] <-> edaravone [extracellular]

1767. MAR08045
   omeprazole [cytosol] <-> omeprazole [extracellular]

1768. MAR08047
   5-hydroxy-omeprazole [cytosol] <-> 5-hydroxy-omeprazole [extracellular]

1769. MAR08048
   paclitaxel [cytosol] -> paclitaxel [extracellular] Closed in the default model.

1770. MAR08050
   6-hydroxypaclitaxel [cytosol] -> 6-hydroxypaclitaxel [extracellular] Closed in the default model.

1771. MAR08051
   tolbutamide [cytosol] -> tolbutamide [extracellular] Closed in the default model.

1772. MAR08053
   4-hydroxy-tolbutamide [cytosol] -> 4-hydroxy-tolbutamide [extracellular] Closed in the default model.

1773. MAR08054
   nifedipine [cytosol] -> nifedipine [extracellular] Closed in the default model.

1774. MAR08056
   hydroxy-nifedipine [cytosol] -> hydroxy-nifedipine [extracellular] Closed in the default model.

1775. MAR08057
   ebastine [cytosol] -> ebastine [extracellular] Closed in the default model.

1776. MAR08061
   hydroxylated-ebastine [cytosol] -> hydroxylated-ebastine [extracellular] Closed in the default model.

1777. MAR08073
   deoxyribose [cytosol] <-> deoxyribose [extracellular]

1778. MAR08079
   2-methylcitrate [cytosol] <-> 2-methylcitrate [extracellular]

1779. MAR08080
   3,4-dihydroxyphenylethyleneglycol [cytosol] <-> 3,4-dihydroxyphenylethyleneglycol [extracellular]

1780. MAR08095
   norepinephrine sulfate [cytosol] -> norepinephrine sulfate [extracellular]

1781. MAR08101
   4-nitrophenyl-sulfate [cytosol] -> 4-nitrophenyl-sulfate [extracellular] Closed in the default model.

1782. MAR08103
   4-pyridoxate [cytosol] + ATP [cytosol] + H2O [cytosol] -> 4-pyridoxate [extracellular] + ADP [cytosol] + H+ [cytosol] + Pi [cytosol]

1783. MAR08104
   5-alpha-dihydrotestosterone [cytosol] <-> 5-alpha-dihydrotestosterone [extracellular]

1784. MAR08154
   gal-glcnac-gal-globoside [cytosol] -> gal-glcnac-gal-globoside [extracellular] Closed in the default model.

1785. MAR08158
   sialyl(1,3)-sialyl(2,6)-galactosylgloboside [cytosol] -> sialyl(1,3)-sialyl(2,6)-galactosylgloboside [extracellular] Closed in the default model.

1786. MAR08161
   sialyl(2,3)-sialyl(2,6)-galactosylgloboside [cytosol] -> sialyl(2,3)-sialyl(2,6)-galactosylgloboside [extracellular] Closed in the default model.

1787. MAR08164
   disialylgalactosylgloboside [cytosol] <-> disialylgalactosylgloboside [extracellular]

1788. MAR08214
   digalactosylceramidesulfate [cytosol] <-> digalactosylceramidesulfate [extracellular]

1789. MAR08223
   fucosyl-galactosylgloboside [cytosol] -> fucosyl-galactosylgloboside [extracellular] Closed in the default model.

1790. MAR08225
   acetyl-CoA [cytosol] <-> acetyl-CoA [Golgi apparatus]
   Genes: SLC33A1

1791. MAR08229
   9-O-acetylated-GD3 [cytosol] <-> 9-O-acetylated-GD3 [extracellular]

1792. MAR08231
   9-O-acetylated-GT3 [cytosol] <-> 9-O-acetylated-GT3 [extracellular]

1793. MAR08240
   sphinganine-1-phosphate [cytosol] <-> sphinganine-1-phosphate [extracellular]

1794. MAR08247
   sphingosylphosphorylcholine [cytosol] -> sphingosylphosphorylcholine [extracellular] Closed in the default model.

1795. MAR08253
   galgalgalthcrm heparan sulfate [cytosol] -> galgalgalthcrm heparan sulfate [extracellular] Closed in the default model.

1796. MAR08266
   fucacgalfucgalacglcgalgluside heparan sulfate [cytosol] -> fucacgalfucgalacglcgalgluside heparan sulfate [extracellular] Closed in the default model.

1797. MAR08270
   fucgalfucgalacglcgalgluside heparan sulfate [cytosol] -> fucgalfucgalacglcgalgluside heparan sulfate [extracellular] Closed in the default model.

1798. MAR08273
   glycolipid [cytosol] -> glycolipid [extracellular] Closed in the default model.

1799. MAR08283
   galfuc12gal14acglcgalgluside heparan sulfate [cytosol] -> galfuc12gal14acglcgalgluside heparan sulfate [extracellular] Closed in the default model.

1800. MAR08290
   type III A glycolipid [cytosol] -> type III A glycolipid [extracellular] Closed in the default model.

1801. MAR08297
   type IIIAb [cytosol] -> type IIIAb [extracellular] Closed in the default model.

1802. MAR08300
   galfucgalacglcgal14acglcgalgluside heparan sulfate [cytosol] -> galfucgalacglcgal14acglcgalgluside heparan sulfate [extracellular] Closed in the default model.

1803. MAR08304
   galgalfucfucgalacglcgalacglcgal14acglcgalgluside heparan sulfate [cytosol] <-> galgalfucfucgalacglcgalacglcgal14acglcgalgluside heparan sulfate [extracellular]

1804. MAR08311
   fucfucfucgalacglc13galacglcgal14acglcgalgluside heparan sulfate [cytosol] <-> fucfucfucgalacglc13galacglcgal14acglcgalgluside heparan sulfate [extracellular]

1805. MAR08313
   fucfuc132galacglcgal14acglcgalgluside heparan sulfate [cytosol] -> fucfuc132galacglcgal14acglcgalgluside heparan sulfate [extracellular] Closed in the default model.

1806. MAR08315
   fucfucfucgalacglcgal14acglcgalgluside heparan sulfate [cytosol] -> fucfucfucgalacglcgal14acglcgalgluside heparan sulfate [extracellular] Closed in the default model.

1807. MAR08321
   IV3Neu5Ac,III4Fuc-Lc4Cer [cytosol] -> IV3Neu5Ac,III4Fuc-Lc4Cer [extracellular] Closed in the default model.

1808. MAR08324
   lacto-N-fucopentaosyl-III-ceramide [cytosol] -> lacto-N-fucopentaosyl-III-ceramide [extracellular] Closed in the default model.

1809. MAR08329
   3,8-LD1 [cytosol] <-> 3,8-LD1 [extracellular]

1810. MAR08336
   III3Fuc-nLc6Cer [cytosol] -> III3Fuc-nLc6Cer [extracellular] Closed in the default model.

1811. MAR08339
   VI3NeuAc-nLc6Cer [cytosol] -> VI3NeuAc-nLc6Cer [extracellular] Closed in the default model.

1812. MAR08340
   L-arabinose [cytosol] <-> L-arabinose [extracellular]

1813. MAR08343
   L-arabitol [cytosol] -> L-arabitol [extracellular]

1814. MAR08374
   chitin-component [cytosol] -> chitin-component [extracellular] Closed in the default model.

1815. MAR08408
   H2O2 [cytosol] <-> H2O2 [extracellular]

1816. MAR08420
   2,6-dimethylheptanoyl-carnitine [cytosol] <-> 2,6-dimethylheptanoyl-carnitine [extracellular]

1817. MAR08520
   1-alkyl-2-lysoglycerol-3-phosphocholine [cytosol] <-> 1-alkyl-2-lysoglycerol-3-phosphocholine [extracellular]

1818. MAR08536
   tyramine-O-sulfate [cytosol] -> tyramine-O-sulfate [extracellular] Closed in the default model.

1819. MAR08567
   maltodecaose [cytosol] -> maltodecaose [extracellular] Closed in the default model.

1820. MAR08586
   maltose [cytosol] <-> maltose [extracellular]
   Genes: SLC2A3

1821. MAR08593
   androsterone [cytosol] <-> androsterone [extracellular]

1822. MAR08595
   limonene [cytosol] <-> limonene [extracellular]

1823. MAR08597
   (-)-trans-carveol [cytosol] <-> (-)-trans-carveol [extracellular]

1824. MAR08599
   perillyl alcohol [cytosol] -> perillyl alcohol [extracellular] Closed in the default model.

1825. MAR08600
   (+)-alpha-pinene [cytosol] -> (+)-alpha-pinene [extracellular] Closed in the default model.

1826. MAR08602
   alpha-pinene-oxide [cytosol] -> alpha-pinene-oxide [extracellular] Closed in the default model.

1827. MAR08612
   aquacob(III)alamin [extracellular] -> aquacob(III)alamin [cytosol]

1828. MAR08636
   cytosine [cytosol] <-> cytosine [extracellular]
   Genes: SLC29A2

1829. MAR08678
   cortisol [cytosol] <-> cortisol [extracellular]

1830. MAR08679
   corticosterone [cytosol] <-> corticosterone [extracellular]

1831. MAR08686
   3-mercaptolactate-cysteine-disulfide [cytosol] -> 3-mercaptolactate-cysteine-disulfide [extracellular] Closed in the default model.

1832. MAR08696
   beta-carotene [cytosol] <-> beta-carotene [extracellular]

1833. MAR08723
   dopamine-3-O-sulfate [cytosol] -> dopamine-3-O-sulfate [extracellular]

1834. MAR08732
   3 Na+ [extracellular] + selenate [extracellular] -> 3 Na+ [cytosol] + selenate [cytosol]
   Genes: SLC13A1

1835. MAR08760
   D-tagatose [extracellular] -> D-tagatose [cytosol] Closed in the default model.

1836. MAR08797
   phenylacetylglutamine [cytosol] <-> phenylacetylglutamine [extracellular]

1837. MAR08846
   dehydroascorbic acid [cytosol] <-> dehydroascorbic acid [extracellular]
   Genes: SLC2A3 or SLC2A1 or SLC2A4

1838. MAR08849
   3,5,3-triiodothyronine-4-sulfate [cytosol] -> 3,5,3-triiodothyronine-4-sulfate [extracellular] Closed in the default model.

1839. MAR08850
   ATP [cytosol] + H2O [cytosol] + testosterone glucuronide [cytosol] -> ADP [cytosol] + H+ [cytosol] + Pi [cytosol] + testosterone glucuronide [extracellular]
   Genes: ABCC1

1840. MAR08852
   testosterone [cytosol] <-> testosterone [extracellular]

1841. MAR08853
   3 Na+ [extracellular] + thiosulfate [extracellular] -> 3 Na+ [cytosol] + thiosulfate [cytosol]
   Genes: SLC13A1 Closed in the default model.

1842. MAR08854
   thromboxane A2 [cytosol] <-> thromboxane A2 [extracellular]

1843. MAR08861
   H2O [cytosol] + urea [cytosol] -> H2O [extracellular] + urea [extracellular]
   Genes: SLC14A2 or SLC14A1 Closed in the default model.

1844. MAR08863
   12-hydroxydodecanoic acid [cytosol] -> 12-hydroxydodecanoic acid [extracellular] Closed in the default model.

1845. MAR08864
   14-hydroxytetradecanoic acid [cytosol] -> 14-hydroxytetradecanoic acid [extracellular] Closed in the default model.

1846. MAR08865
   16-hydroxyhexadecanoic acid [cytosol] -> 16-hydroxyhexadecanoic acid [extracellular] Closed in the default model.

1847. MAR08866
   19-hydroxytestosterone [cytosol] -> 19-hydroxytestosterone [extracellular] Closed in the default model.

1848. MAR08869
   aflatoxin B1-exo-8,9-epoxide [cytosol] <-> aflatoxin B1-exo-8,9-epoxide [extracellular]

1849. MAR08870
   estradiol-17beta [cytosol] <-> estradiol-17beta [extracellular]

1850. MAR08873
   IV3NeuAc,III3Fuc-nLc4Cer [cytosol] -> IV3NeuAc,III3Fuc-nLc4Cer [extracellular] Closed in the default model.

1851. MAR08878
   globoside [cytosol] <-> globoside [extracellular]

1852. MAR08881
   GD1beta [cytosol] -> GD1beta [extracellular] Closed in the default model.

1853. MAR08883
   GD1c [cytosol] <-> GD1c [extracellular]

1854. MAR08889
   betaine [extracellular] + 2 Na+ [extracellular] -> betaine [cytosol] + 2 Na+ [cytosol]
   Genes: SLC6A12 Closed in the default model.

1855. MAR08892, EC 3.6.3.10
   ATP [cytosol] + H2O [cytosol] + K+ [extracellular] -> ADP [cytosol] + H+ [cytosol] + K+ [cytosol] + Pi [cytosol]
   Genes: (ATP4A and ATP4B) or (ATP12A and ATP4B) Closed in the default model.

1856. MAR08893
   glycerate [cytosol] -> glycerate [extracellular]

1857. MAR08896
   GP1calpha [cytosol] -> GP1calpha [extracellular] Closed in the default model.

1858. MAR08898
   GP1c [cytosol] <-> GP1c [extracellular]

1859. MAR08899
   GQ1balpha [cytosol] <-> GQ1balpha [extracellular]

1860. MAR08901
   GQ1b [cytosol] <-> GQ1b [extracellular]

1861. MAR08903
   GT1a [cytosol] <-> GT1a [extracellular]

1862. MAR08905
   4-hydroxy-17beta-estradiol [cytosol] -> 4-hydroxy-17beta-estradiol [extracellular] Closed in the default model.

1863. MAR08907
   4-hydroxyphenylacetate [cytosol] <-> 4-hydroxyphenylacetate [extracellular]

1864. MAR08913
   lactose [Golgi apparatus] -> lactose [cytosol] Closed in the default model.

1865. MAR08763
   lactose [cytosol] -> lactose [lysosome] Closed in the default model.

1866. MAR08925
   Na+ [extracellular] + NH3 [cytosol] -> Na+ [cytosol] + NH3 [extracellular]
   Genes: SLC9A3 or SLC9A1 or SLC9A2 Closed in the default model.

1867. MAR08927
   (1R,2S)-naphthalene 1,2-oxide [cytosol] <-> (1R,2S)-naphthalene 1,2-oxide [extracellular]

1868. MAR08931
   progesterone [cytosol] <-> progesterone [extracellular]

1869. MAR09173
   XTP [cytosol] <-> XTP [extracellular]

1870. MAR09175
   itaconate [cytosol] -> itaconate [extracellular] Closed in the default model.

1871. MAR09176
   estriol [cytosol] <-> estriol [extracellular]

1872. MAR09182
   D-arginine [cytosol] <-> D-arginine [extracellular]

1873. MAR09183
   ADP-glucose [cytosol] <-> ADP-glucose [extracellular]

1874. MAR09184
   ADP-mannose [cytosol] <-> ADP-mannose [extracellular]

1875. MAR09185
   D-ribulose [cytosol] <-> D-ribulose [extracellular]

1876. MAR09187
   glucose-1,6-bisphosphate [cytosol] <-> glucose-1,6-bisphosphate [extracellular]

1877. MAR09188
   hyodeoxycholate [cytosol] -> hyodeoxycholate [extracellular] Closed in the default model.